One subsystem of AGORA2 Escherichia coli NA114, a genome-scale metabolic model of Escherichia coli NA114, version 2.01: 26 reactions and 29 genes.

1. 1,4-beta-D-Glucan glucohydrolase, EC 3.2.1.21
   cellobiose + Water => 2 D-glucose  (cytosol)
   Genes: WP_000871487.1

2. beta-glucosidase (methyl-alpha-D-glucoside), EC 3.2.1.21
   Water + alpha-Methyl-D-glucoside <=> D-glucose + methanol  (cytosol)
   Genes: WP_000871487.1

3. beta-glucosidase, EC 3.2.1.21
   Water + beta-Methylglucoside <=> D-glucose + methanol  (cytosol)
   Genes: WP_000871487.1

4. Maltose phosphorylase, EC 2.4.1.8
   Maltose + hydrogenphosphate <=> beta D-Glucose 1-phosphate + D-glucose  (cytosol)
   Genes: ECNA114_RS21750 and ECNA114_RS21750

5. alpha,alpha-Trehalose:orthophosphate beta-D-glucosyltransferase, EC 2.4.1.64
   hydrogenphosphate + Trehalose <=> beta D-Glucose 1-phosphate + D-glucose  (cytosol)
   Genes: ECNA114_RS21750 and ECNA114_RS21750

6. Sucrose:sucrose 1F-beta-D-fructosyltransferase
   2 Sucrose <=> 1F-beta-D-Fructosylsucrose + D-glucose  (cytosol)
   Genes: WP_001295933.1 or ECNA114_RS08620

7. beta-glucoside kinase, cellobiose kinase
   ATP + cellobiose => 6-Phospho-beta-D-glucosyl-(1,4)-D-glucose + ADP + proton  (cytosol)
   Genes: WP_001116601.1 or ECNA114_RS09455

8. glycogen synthase (ADPGlc), EC 2.4.1.21
   ADP alpha-D-glucoside(2-) => ADP + Glycogen + proton  (cytosol)
   Genes: ECNA114_RS14770

9. glycogen phosphorylase
   Glycogen + hydrogenphosphate => D-Glucose 1-phosphate  (cytosol)
   Genes: (ECNA114_RS14830 or WP_000081885.1) or (ECNA114_RS14775 or WP_000993445.1)

10. 3 phospho D glyceroyl phosphate alpha D glucose 1 phosphate 6 phosphotransferase
   3-Phospho-D-glyceroyl phosphate + D-Glucose 1-phosphate <=> 3-Phospho-D-glycerate + Alpha-D-Glucose 1,6-bisphosphate  (cytosol)
   Genes: ECNA114_RS24190

11. Maltodextrin phosphorylase (maltopentaose), EC 2.4.1.1
   maltopentaose + hydrogenphosphate <=> D-Glucose 1-phosphate + Maltotetraose  (cytosol)
   Genes: WP_000081885.1 or ECNA114_RS14830

12. Maltodextrin phosphorylase (maltohexaose), EC 2.4.1.1
   Maltohexaose + hydrogenphosphate <=> D-Glucose 1-phosphate + maltopentaose  (cytosol)
   Genes: WP_000081885.1 or ECNA114_RS14830

13. Maltodextrin phosphorylase (maltoheptaose), EC 2.4.1.1
   maltoheptaose + hydrogenphosphate <=> D-Glucose 1-phosphate + Maltohexaose  (cytosol)
   Genes: WP_000081885.1 or ECNA114_RS14830

14. Amylomaltase (maltohexaose), EC 2.4.1.25
   Maltose + Maltohexaose => D-glucose + maltoheptaose  (cytosol)
   Genes: ECNA114_RS14835

15. Amylomaltase (maltopentaose), EC 2.4.1.25
   Maltose + maltopentaose => D-glucose + Maltohexaose  (cytosol)
   Genes: ECNA114_RS14835

16. Amylomaltase (maltotetraose), EC 2.4.1.25
   Maltose + Maltotetraose => D-glucose + maltopentaose  (cytosol)
   Genes: ECNA114_RS14835

17. maltose-6-phosphate hydrolase, EC 3.2.1.122
   Water + Maltose 6-phosphate => D-Glucose 6-phosphate + D-glucose  (cytosol)

18. alpha,alpha-trehalose-phosphate synthase (UDP-forming), EC 2.4.1.15
   D-Glucose 6-phosphate + UDPglucose => proton + alpha,alpha-Trehalose 6-phosphate + UDP  (cytosol)
   Genes: ECNA114_RS05605

19. trehalose-6-phosphate hydrolase, EC 3.2.1.93
   Water + alpha,alpha-Trehalose 6-phosphate => D-Glucose 6-phosphate + D-glucose  (cytosol)
   Genes: ECNA114_RS16430

20. trehalose-phosphatase, EC 3.1.3.12
   Water + alpha,alpha-Trehalose 6-phosphate => hydrogenphosphate + Trehalose  (cytosol)
   Genes: ECNA114_RS05610

21. maltose trehalose isomerase, EC 5.4.99.16
   Trehalose <=> Maltose  (cytosol)
   Genes: ECNA114_RS18325

22. Amylomaltase (maltotriose), EC 2.4.1.25
   Maltose + maltotriose => D-glucose + Maltotetraose  (cytosol)
   Genes: ECNA114_RS14835

23. Alpha-Glucosidase, EC 3.2.1.20
   Water + Maltose => 2 D-glucose  (cytosol)
   Genes: WP_000695432.1 or ECNA114_RS02580 or (ECNA114_RS00930 or WP_000648957.1)

24. maltose O-acetyltransferase, EC 2.3.1.79
   Acetyl-CoA + Maltose <=> Acetyl-maltose + Coenzyme A  (cytosol)
   Genes: WP_000102539.1 or ECNA114_RS02295

25. Alpha, Alpha-Trehalase, EC 3.2.1.28
   Water + Trehalose => 2 D-glucose  (cytosol)
   Genes: (ECNA114_RS20980 or WP_000934214.1) or ECNA114_RS11075 or (WP_000945867.1 or ECNA114_RS04095)

26. UDPglucose Pyrophosphohydrolase, EC 3.6.1.45, 3.6.1.8, 3.6.1.9
   Water + UDPglucose => D-Glucose 1-phosphate + 2 proton + UMP  (cytosol)
   Genes: ECNA114_RS02175

Genes: ECNA114_RS14835, WP_000871487.1, WP_001116601.1, ECNA114_RS09455, ECNA114_RS24190, ECNA114_RS14830, WP_000081885.1, ECNA114_RS14775, WP_000993445.1, ECNA114_RS14770, WP_000695432.1, ECNA114_RS02580, ECNA114_RS00930, WP_000648957.1, WP_000102539.1, ECNA114_RS02295, ECNA114_RS21750, ECNA114_RS18325, WP_001295933.1, ECNA114_RS08620, ECNA114_RS16430, ECNA114_RS05610, ECNA114_RS05605, ECNA114_RS20980, WP_000934214.1, ECNA114_RS11075, WP_000945867.1, ECNA114_RS04095, ECNA114_RS02175

Subsystem: Starch and sucrose metabolism